One subsystem of C_beijerinckii_791 (DriesClose/Validation-PaRMMoSaHN), a genome-scale metabolic model of an organism or community that the file does not name: 8 reactions and 8 genes.

1. hydrogen-carbonate:L-glutamine amido-ligase (ADP-forming, carbamate-phosphorylating), EC 6.3.5.5, 2.7.2.9
   H2O + 2 ATP + L-Glutamine + H2CO3 → Phosphate + 2 H+ + 2 ADP + L-Glutamate + Carbamoylphosphate  (cytosol)
   Genes: HFBJIN_00190 and HFBJIN_00195

2. Carbamoyl-phosphate:L-aspartate carbamoyltransferase, EC 2.1.3.2
   Carbamoylphosphate + L-Aspartate ⇌ Phosphate + H+ + N-Carbamoyl-L-aspartate  (cytosol)
   Genes: HFBJIN_05440

3. (S)-Dihydroorotate amidohydrolase, EC 3.5.2.3
   H2O + S-Dihydroorotate ⇌ H+ + N-Carbamoyl-L-aspartate  (cytosol)
   Genes: HFBJIN_05450 or HFBJIN_10055

4. (S)-dihydroorotate:NAD+ oxidoreductase, EC 1.3.1.14
   NAD + S-Dihydroorotate → H+ + NADH + Orotate  (cytosol)
   Genes: HFBJIN_05465

5. Orotidine-5'-phosphate:diphosphate phospho-alpha-D-ribosyl-transferase, EC 2.4.2.10
   PRPP + Orotate → PPi + H+ + Orotidylic acid  (cytosol)
   Genes: HFBJIN_05470

6. orotidine-5'-phosphate carboxy-lyase (UMP-forming), EC 4.1.1.23
   H+ + Orotidylic acid → CO2 + UMP  (cytosol)
   Genes: HFBJIN_05455

7. rxn07456, EC 6.3.5.5, 2.7.2.9
   NH3 + 2 ATP + H2CO3 → Phosphate + 2 H+ + 2 ADP + Carbamoylphosphate  (cytosol)
   Genes: HFBJIN_00190 and HFBJIN_00195

8. 5-fluorouridine monophosphate:diphosphate phospho-alpha-D-ribosyl-transferase, EC 2.4.2.10
   PRPP + 5-FU → PPi + 5-Fluorouridine monophosphate  (cytosol)
   Genes: HFBJIN_05470

Subsystem: UMP biosynthesis III